Model Exported from COBRA Toolbox (hongzhonglu/yeast_GEM_multi_omics_analysis): Citrate cycle (TCA cycle)
Organism: Saccharomyces cerevisiae S288C
14 reactions and 18 genes.

1. citrate to cis-aconitate(3-), cytoplasmic (r_0303)
   citrate ⇌ cis-aconitate + H2O  (cytoplasm)
   Genes: ACO1

2. cis-aconitate(3-) to isocitrate (r_2305)
   cis-aconitate + H2O ⇌ isocitrate  (cytoplasm)
   Genes: ACO1

3. isocitrate dehydrogenase (NADP) (r_0659)
   isocitrate + NADP(+) ⇌ 2-oxoglutarate + carbon dioxide + NADPH  (cytoplasm)
   Genes: IDP2

4. fumarase, cytoplasmic (r_0452)
   fumarate + H2O ⇌ (S)-malate  (cytoplasm)
   Genes: FUM1

5. malate dehydrogenase, cytoplasmic (r_0714)
   (S)-malate + NAD ⇌ H+ + NADH + oxaloacetate  (cytoplasm)
   Genes: MDH2

6. succinate dehydrogenase (ubiquinone-6) (r_1021)
   succinate + ubiquinone-6 ⇌ fumarate + ubiquinol-6  (cytoplasm)
   Genes: (SDH4 and SDH9 and SDH3 and SDH2) or (SDH4 and SDH3 and SDH1 and SDH2) or (SHH4 and SDH9 and SDH3 and SDH2)

7. fumarase (r_0451)
   fumarate + H2O ⇌ (S)-malate  (cytoplasm)
   Genes: FUM1

8. malate dehydrogenase (r_0713)
   (S)-malate + NAD ⇌ H+ + NADH + oxaloacetate  (cytoplasm)
   Genes: MDH1

9. citrate synthase (r_0300)
   acetyl-CoA + H2O + oxaloacetate → citrate + coenzyme A + H+  (cytoplasm)
   Genes: CIT1 or CIT3

10. citrate to cis-aconitate(3-) (r_0302)
   citrate ⇌ cis-aconitate + H2O  (cytoplasm)
   Genes: ACO1

11. cis-aconitate(3-) to isocitrate (r_0280)
   cis-aconitate + H2O ⇌ isocitrate  (cytoplasm)
   Genes: ACO1

12. isocitrate dehydrogenase (r_2131)
   isocitrate + NADP(+) → 2-oxoglutarate + carbon dioxide + NADPH  (cytoplasm)
   Genes: IDP1

13. oxoglutarate dehydrogenase (lipoamide) (r_0832)
   2-oxoglutarate + H+ + lipoamide → carbon dioxide + S(8)-succinyldihydrolipoamide  (cytoplasm)
   Genes: (KGD2 and LPD1 and KGD1 and KGD4) or (KGD2 and LPD1 and KGD1)

14. oxoglutarate dehydrogenase (dihydrolipoamide S-succinyltransferase) (r_0831)
   coenzyme A + S(8)-succinyldihydrolipoamide → dihydrolipoamide + succinyl-CoA  (cytoplasm)
   Genes: (KGD2 and LPD1 and KGD1 and KGD4) or (KGD2 and LPD1 and KGD1)